bin28_SPAdes_re-assembly_contigs.fa_assembly.RAST.mdl (vicru93/Community-scale-metabolic-modelling-in-AD): Vitamin B6 metabolism
Organism: an organism or community that the file does not name
6 reactions and 12 genes.
The model file names no subsystems; reactions are grouped by the subsystem or pathway that their identifiers have in BiGG, VMH, KEGG or MetaCyc, so a group may be only a fragment of its pathway.

reaction | equation | compartment | EC | gene rule | PMID
rxn04070_c0: pyridoxine 5'-phosphate synthase | 1-deoxy-D-xylulose5-phosphate + 3-Amino-2-oxopropyl phosphate => 2 H2O + Phosphate + H+ + Pyridoxine phosphate | cytosol | 2.6.99.2 | bin28_SPAdes_re-assembly_contigs.fa_assembly.RAST.CDS.1193_mRNA and bin28_SPAdes_re-assembly_contigs.fa_assembly.RAST.CDS.1193 | -
rxn00209_c0: Pyridoxine 5-phosphate:oxygen oxidoreductase (deaminating) | O2 + Pyridoxine phosphate => Pyridoxal phosphate + H2O2 | cytosol | 1.4.3.5 | bin28_SPAdes_re-assembly_contigs.fa_assembly.RAST.CDS.427_mRNA and bin28_SPAdes_re-assembly_contigs.fa_assembly.RAST.CDS.427 and bin28_SPAdes_re-assembly_contigs.fa_assembly.RAST.CDS.89 and bin28_SPAdes_re-assembly_contigs.fa_assembly.RAST.CDS.2423 and bin28_SPAdes_re-assembly_contigs.fa_assembly.RAST.CDS.89_mRNA and bin28_SPAdes_re-assembly_contigs.fa_assembly.RAST.CDS.2423_mRNA | -
rxn00208_c0: Pyridoxamine-5'-phosphate:oxygen oxidoreductase (deaminating) | H2O + O2 + Pyridoxamine phosphate => NH3 + Pyridoxal phosphate + H2O2 | cytosol | 1.4.3.5 | bin28_SPAdes_re-assembly_contigs.fa_assembly.RAST.CDS.427_mRNA and bin28_SPAdes_re-assembly_contigs.fa_assembly.RAST.CDS.427 and bin28_SPAdes_re-assembly_contigs.fa_assembly.RAST.CDS.89 and bin28_SPAdes_re-assembly_contigs.fa_assembly.RAST.CDS.2423 and bin28_SPAdes_re-assembly_contigs.fa_assembly.RAST.CDS.89_mRNA and bin28_SPAdes_re-assembly_contigs.fa_assembly.RAST.CDS.2423_mRNA | -
rxn03951_c0: NAD-dependent threonine 4-phosphate dehydrogenase | NAD + 4-(Phosphonooxy)-threonine <=> NADH + H+ + 2-Amino-3-oxo-4-phosphonooxybutyrate | cytosol | 1.1.1.262 | bin28_SPAdes_re-assembly_contigs.fa_assembly.RAST.CDS.1489 and bin28_SPAdes_re-assembly_contigs.fa_assembly.RAST.CDS.1489_mRNA | -
rxn03445_c0: O-Phospho-4-hydroxy-L-threonine:2-oxoglutarate aminotransferase | 2-Oxoglutarate + 4-(Phosphonooxy)-threonine <=> L-Glutamate + 2-Oxo-3-hydroxy-4-phosphobutanoate | cytosol | 2.6.1.52 | bin28_SPAdes_re-assembly_contigs.fa_assembly.RAST.CDS.859_mRNA and bin28_SPAdes_re-assembly_contigs.fa_assembly.RAST.CDS.859 | -
rxn05144_c0: Pyridoxal 5-phosphate synthase | L-Glutamine + Glyceraldehyde3-phosphate + D-Ribulose5-phosphate => 3 H2O + Phosphate + Pyridoxal phosphate + L-Glutamate + H+ | cytosol | - | - | -